Path2Models BMID000000142137: Pentose and glucuronate interconversions
Organism: Mycoplasma gallisepticum VA94_7994-1-7P
1 reaction and 1 gene.
The model assigns no subsystems; reactions are grouped by the KEGG pathway of their KEGG reaction, so a group may be only a fragment of its pathway. Arrows are two-way because the pipeline did not curate directions.

1. D-Ribulose-5-phosphate 3-epimerase (MNXR4653_i), EC 5.1.3.1
   D-xylulose 5-phosphate(2-) <=> D-ribulose 5-phosphate(2-)  (intracellular)
   Genes: HFMG94VAA_4951
   KEGG R01529